SRR22360817_bin.11 (ParkinsonLab/Chicken_microbiome): Fatty acid biosynthesis
Organism: an organism or community that the file does not name
3 reactions.
The model file names no subsystems; reactions are grouped by the subsystem or pathway that their identifiers have in BiGG, VMH, KEGG or MetaCyc, so a group may be only a fragment of its pathway.

reaction | equation | compartment | EC | gene rule | PMID
rxn05342_c0: (3R)-3-Hydroxytetradecanoyl-[acyl-carrier-protein]:NADP+ oxidoreductase | NADP + HMA ⇌ H+ + NADPH + 3-oxotetradecanoyl-acp | cytosol | 1.1.1.100 | - | -
rxn05345_c0: dodecanoyl-[acyl-carrier-protein]:malonyl-[acyl-carrier-protein] C-acyltransferase (decarboxylating) | H+ + Dodecanoyl-ACP + Malonyl-acyl-carrierprotein- → CO2 + ACP + 3-oxotetradecanoyl-acp | cytosol | 2.3.1.85, 2.3.1.86 | - | -
rxn05465_c0: Malonyl-CoA:[acyl-carrier-protein] S-malonyltransferase | Malonyl-CoA + ACP → CoA + Malonyl-acyl-carrierprotein- | cytosol | 2.3.1.85, 2.3.1.86 | - | -